halo_keggmodel_10 (Halo-GEM): Glucosinolate biosynthesis
Organism: an organism that the file does not name
9 reactions and 3 genes.

reaction | equation | compartment | EC | gene rule | PMID
L-Leucine:2-oxoglutarate aminotransferase | 2-Oxoglutarate + L-Leucine <=> L-Glutamate + 4-Methyl-2-oxopentanoate | system | 2.6.1.6, 2.6.1.42, 2.6.1.67 | g2635 or g2530 | -
L-Valine:2-oxoglutarate aminotransferase | 2-Oxoglutarate + L-Valine <=> L-Glutamate + 3-Methyl-2-oxobutanoic acid | system | 2.6.1.6, 2.6.1.42 | g2635 or g2530 | -
L-Isoleucine:2-oxoglutarate aminotransferase | 2-Oxoglutarate + L-Isoleucine <=> L-Glutamate + (S)-3-Methyl-2-oxopentanoic acid | system | 2.6.1.42 | g2635 or g2530 | -
2-(2'-methylthio)ethylmalate hydroxymutase | 2-(2'-Methylthio)ethylmalic acid <=> 3-(2'-Methylthio)ethylmalic acid | system | 4.2.1.170 | g3629 | -
2-(3'-methylthio)propylmalate hydroxymutase | 2-(3'-Methylthio)propylmalic acid => 3-(3'-Methylthio)propylmalic acid | system | 4.2.1.170 | g3629 | -
2-(3'-methylthio)butylmalate hydroxymutase | 2-(4'-Methylthio)butylmalic acid => 3-(4'-Methylthio)butylmalic acid | system | 4.2.1.170 | g3629 | -
2-(3'-methylthio)pentylmalate hydroxymutase | 2-(5'-Methylthio)pentylmalic acid => 3-(5'-Methylthio)pentylmalic acid | system | 4.2.1.170 | g3629 | -
2-(3'-methylthio)hexylmalate hydroxymutase | 2-(6'-Methylthio)hexylmalic acid => 3-(6'-Methylthio)hexylmalic acid | system | 4.2.1.170 | g3629 | -
2-(3'-methylthio)heptylmalate hydroxymutase | 2-(7'-Methylthio)heptylmalic acid => 3-(7'-Methylthio)heptylmalic acid | system | 4.2.1.170 | g3629 | -